Citric Acid Cycle in Pseudomonas sp. ATCC 13867
Subsystem of KBase model GCF_000349845.1, a genome-scale metabolic model of Pseudomonas sp. ATCC 13867. It holds 3 reactions and 6 genes.
The model file names no subsystems; reactions are grouped by the subsystem or pathway that their identifiers have in BiGG, VMH, KEGG or MetaCyc, so a group may be only a fragment of its pathway.

reaction | equation | compartment | EC | gene rule | PMID
fumarate reductase | Fumarate + 2-Demethylmenaquinol 8 <=> Succinate + 2-Demethylmenaquinone 8 | cytosol | 1.3.99.1 | H681_RS13990 or (H681_RS13995 and H681_RS14000) or (H681_RS13985 and H681_RS13990) | -
fumarate reductase | Fumarate + Menaquinol 8 <=> Succinate + Menaquinone 8 | cytosol | 1.3.99.1 | H681_RS13990 or (H681_RS13995 and H681_RS14000) or (H681_RS13985 and H681_RS13990) | -
Malate dehydrogenase (menaquinone 8 as acceptor) | L-Malate + Menaquinone 8 => Oxaloacetate + Menaquinol 8 | cytosol | 1.1.99.16 | H681_RS20255 and H681_RS12595 | -

Genes: H681_RS13990, H681_RS13995, H681_RS14000, H681_RS13985, H681_RS20255, H681_RS12595